Reactions with no subsystem in an organism or community that the file does not name (part 3 of 3)
Subsystem of S80_minglc_871_04-11-2021 (andreas-wagner-uzh/community-assembly-2022), a genome-scale metabolic model of an organism or community that the file does not name. It holds 750 reactions.

- H2O + 2-Aminobut-2-enoate ⇌ NH3 + 2-Oxobutyrate in the cytosol. 2-Aminobut-2-enoate aminohydrolase (spontaneous), no gene assigned.
- udp + Glutaredoxin (reduced) → H2O + dudp + Glutaredoxin (oxidized) in the cytosol. ijo1366_ECOLI_856_RNDR4b, no gene assigned.
- ATP + dudp ⇌ ADP + dutp in the cytosol. ijo1366_ECOLI_477_NDPK6, no gene assigned.
- H2O + dutp → PPi + H+ + dump in the cytosol. ijo1366_ECOLI_723_DUTPDP, no gene assigned.
- H+ + Malonyl-acyl-carrierprotein- → CO2 + Acetyl-ACP in the cytosol. ijo1366_ECOLI_880_MACPD, no gene assigned.
- H2O + u3aga → Acetate + u3hga in the cytosol. ijo1366_ECOLI_1030_UHGADA, no gene assigned.
- NADPH + H+ + 3-Oxohexanoyl-[acp] ⇌ NADP + 3hhexACP in the cytosol. ijo1366_ECOLI_232_3OAR60, no gene assigned.
- 3hhexACP → H2O + thex2eACP in the cytosol. ijo1366_ECOLI_203_3HAD60, no gene assigned.
- NADH + H+ + thex2eACP → NAD + Hexanoyl-ACP in the cytosol. ijo1366_ECOLI_901_EAR60x, no gene assigned.
- Acetyl-CoA + occoa ⇌ CoA + 3odcoa in the cytosol. Acetyl-CoA C-acyltransferase (octanoyl-CoA) (r), no gene assigned.
- Acetyl-CoA + acac → Acetate + aacoa in the cytosol. ijo1366_ECOLI_287_ACACCT, no gene assigned.
- Acetyl-CoA + acnam ⇌ CoA + N-Acetyl-4-O-acetylneuraminate in the cytosol. Acetyl-CoA:N-acetylneuraminate 4-O-acetyltransferase, no gene assigned.
- Acetyl-CoA + gam1p → CoA + H+ + acgam1p in the cytosol. ijo1366_ECOLI_296_G1PACT, no gene assigned.
- UTP + H+ + acgam1p → PPi + uacgam in the cytosol. ijo1366_ECOLI_314_UAGDP, no gene assigned.
- uacgam ⇌ uacmam in the cytosol. ijo1366_ECOLI_1158_UAG2E, no gene assigned.
- H2O + 2 NAD + uacmam → 2 NADH + 3 H+ + uacmamu in the cytosol. ijo1366_ECOLI_932_UACMAMO, no gene assigned.
- GTP + 2 H+ + 2 flxr → H2O + dGTP + 2 flxso in the cytosol. Ribonucleoside-triphosphate reductase (GTP) (flavodoxin), no gene assigned.
- H2O + dGTP → PPi + H+ + dgmp in the cytosol. ijo1366_ECOLI_684_NTPP1, no gene assigned.
- H2O + dgmp → Phosphate + Deoxyguanosine in the cytosol. ijo1366_ECOLI_682_NTD8, no gene assigned.
- Phosphate + Deoxyguanosine ⇌ gua + deoxyribose-1-phosphate in the cytosol. ijo1366_ECOLI_683_PUNP4, no gene assigned.
- deoxyribose-1-phosphate ⇌ deoxyribose-5-phosphate in the cytosol. ijo1366_ECOLI_145_PPM2, no gene assigned.
- deoxyribose-5-phosphate → Acetaldehyde + DL-Glyceraldehyde 3-phosphate in the cytosol. ijo1366_ECOLI_146_DRPA, no gene assigned.
- H2O + dGTP → Deoxyguanosine + Triphosphate in the cytosol. ijo1366_R01856, no gene assigned.
- NADH + H+ + h2mb4p → H2O + NAD + dmpp in the cytosol. ijo1366_ECOLI_871_DMPPS, no gene assigned.
- ipdp + dmpp → PPi + Geranyldiphosphate in the cytosol. ijo1366_ECOLI_707_DMATT, no gene assigned.
- ipdp ⇌ dmpp in the cytosol. ijo1366_ECOLI_1061_IPDDI, no gene assigned.
- ATP + L-Tyrosine + L-Cysteine + dxyl5p → 4hba + H2O + CO2 + PPi + AMP + L-Alanine + H+ + 4mpetz in the cytosol. ECOLI_462_THZPSN, no gene assigned.
- Pyridoxal phosphate + L-Alanine → Pyruvate + pyam5p in the cytosol. ijo1366_ECOLI_384_ALATA_L2, no gene assigned.
- L-Alanine ⇌ D-Alanine in the cytosol. ijo1366_ECOLI_385_ALAR, no gene assigned.
- ATP + 2 D-Alanine ⇌ ADP + Phosphate + H+ + alaala in the cytosol. ijo1366_ECOLI_5_ALAALAr, no gene assigned.
- ATP + NADPH + H+ + dxyl5p + dhgly + IscS with bound sulfur → 2 H2O + NADP + CO2 + PPi + AMP + 4mpetz + IscS sulfur acceptor protein in the cytosol. Thiazole phosphate synthesis, no gene assigned.
- L-Cysteine + IscS sulfur acceptor protein → L-Alanine + IscS with bound sulfur in the cytosol. ISC Cysteine desulfuration, no gene assigned.
- NADH + IscS with bound sulfur + MoaD Protein with bound AMP → NAD + AMP + IscS sulfur acceptor protein + MoaD Protein with thiocarboxylate in the cytosol. MoaD sulfuration (nadh, assumed), no gene assigned.
- Cyclic pyranopterin monophosphate; C18239 + cu2 + 2 MoaD Protein with thiocarboxylate → 5 H+ + 2 MoaD Protein with carboxylate + Molybdopterin; C05924 in the cytosol. Molybdopterin synthase, no gene assigned.
- ATP + H+ + MoaD Protein with carboxylate → PPi + MoaD Protein with bound AMP in the cytosol. Molybdopterin synthase sulfurylase, no gene assigned.
- ATP + H+ + Molybdopterin; C05924 → PPi + Adenylated molybdopterin in the cytosol. Molybdopterin adenylyltransferase, no gene assigned.
- 2 H+ + Molybdate + Adenylated molybdopterin → H2O + AMP + cu2 + Molybdenum cofactor; C18237 in the cytosol. Molybdenum cofactor synthase, no gene assigned.
- Molybdenum cofactor; C18237 + Adenylated molybdopterin → AMP + Bis-molybdenum cofactor + cu2 in the cytosol. Bis-molybdenum cofactor synthase, no gene assigned.
- GTP + H+ + Bis-molybdenum cofactor → PPi + Bis-molybdopterin mono-guanine dinucleotide in the cytosol. Bis-molybdopterin guanine dinucleotide synthase (single GDP), no gene assigned.
- GTP + H+ + Bis-molybdopterin mono-guanine dinucleotide → PPi + Bis-molybdopterin guanine dinucleotide in the cytosol. Bis-molybdopterin guanine dinucleotide synthase, no gene assigned.
- [2Fe-1S] desulfurated iron-sulfur cluster + IscS with bound sulfur + IscU scaffold protein → 4 H+ + IscS sulfur acceptor protein + IscU with bound [2Fe-2S] cluster in the cytosol. ISC [2Fe-2S] regeneration, no gene assigned.
- 4 H+ + IscU with bound [2Fe-2S] cluster → [2Fe-2S] iron-sulfur cluster + IscU scaffold protein in the cytosol. ISC [2Fe-2S] Transfer, no gene assigned.
- 2 Fe2+ + fadh2 + 2 IscS with bound sulfur + IscU scaffold protein → FAD + 6 H+ + 2 IscS sulfur acceptor protein + IscU with bound [2Fe-2S] cluster in the cytosol. ISC [2Fe-2S] Synthesis, no gene assigned.
- 2 Fe2+ + fadh2 + 2 IscS with bound sulfur + IscU with bound [2Fe-2S] cluster → FAD + 6 H+ + 2 IscS sulfur acceptor protein + IscU with two bound [2Fe-2S] clusters in the cytosol. ISC [2Fe-2S] Synthesis II, no gene assigned.
- 2 H+ + fadh2 + IscU with two bound [2Fe-2S] clusters → FAD + IscU with bound [4Fe-4S] cluster in the cytosol. ISC [4Fe-4S] Reduction, no gene assigned.
- 4 H+ + IscU with bound [4Fe-4S] cluster → [4Fe-4S] iron-sulfur cluster + IscU scaffold protein in the cytosol. ISC [4Fe-4S] Transfer, no gene assigned.
- NAD + 4-(Phosphonooxy)-threonine + dxyl5p → 2 H2O + NADH + Phosphate + CO2 + H+ + pdx5p in the cytosol. ijo1366_ECOLI_725_PDX5PS, no gene assigned.
- O2 + pdx5p → Pyridoxal phosphate + H2O2 in the cytosol. ijo1366_ECOLI_1112_PDX5POi, no gene assigned.
- 2shchc → H2O + sucbz in the cytosol. ijo1366_ECOLI_175_SUCBZS, no gene assigned.
- ATP + CoA + ppa → ADP + Phosphate + Propionyl-CoA in the cytosol. ijo1366_ECOLI_459_ACCOAL, no gene assigned.
- 26dap-LL ⇌ 26dap-M in the cytosol. ijo1366_ECOLI_78_DAPE, no gene assigned.
- H+ + 26dap-M → CO2 + L-Lysine in the cytosol. ijo1366_ECOLI_80_DAPDC, no gene assigned.
- lac-L + Q → Pyruvate + QH2 in the cytosol. ijo1366_ECOLI_1067_L_LACD2, no gene assigned.
- 8 ipdp + Farnesyldiphosphate → 8 PPi + C03543 in the cytosol. ECOLI_768_UDCPDPS, no gene assigned.
- H2O + C03543 → Phosphate + H+ + Undecaprenylphosphate in the cytosol. ECOLI_1031_UDCPDP, no gene assigned.
- Undecaprenylphosphate + Uridine 5''-diphospho-{beta}-4-deoxy-4-formamido-L-arabinose → udp + Undecaprenyl phosphate-4-amino-4-formyl-L-arabinose in the cytosol. ijo1366_ECOLI_1160_UPLA4FNT, no gene assigned.
- NADP + D-Arabinose ⇌ NADPH + H+ + D-Arabinono-1,4-lactone in the cytosol. D-Arabinose:NADP+ 1-oxidoreductase, no gene assigned.
- 3-phosphoadenylylsulfate + trdrd → Adenosine 3-5-bisphosphate + 2 H+ + Sulfite + trdox in the cytosol. ijo1366_ECOLI_1117_PAPSR, no gene assigned.
- H2O + NADP + 4-Carboxy-2-hydroxymuconate semialdehyde → NADPH + H+ + 4-Carboxy-2-hydroxy-cis,cis-muconate in the cytosol. 4-Carboxy-2-hydroxy-cis,cis-muconate-6-semialdehyde:NADP+, no gene assigned.
- H2O + mi1p-D → Phosphate + inost in the cytosol. ijo1366_ECOLI_963_MI1PP, no gene assigned.
- Branching glycogen → glycogen in the cytosol. ijo1366_ECOLI_577_GLDBRAN2, no gene assigned.
- NADP + Isoamyl alcohol ⇌ NADPH + H+ + 3-Methylbutanal in the cytosol. 3-Methylbutanol:NADP oxidoreductase, no gene assigned.
- etha → Acetaldehyde + NH3 in the cytosol. ijo1366_ECOLI_731_ETHAAL, no gene assigned.
- 2-octadec-11-enoyl-sn-glycerol 3-phosphate + H2O → 2 H+ + Glycerol-3-phosphate + Octadecenoate (n-C18:1) in the cytosol. ijo1366_ECOLI_160_LPLIPAL2A181, no gene assigned.
- Glycerol-3-phosphate + Q → Glycerone-phosphate + QH2 in the cytosol. ijo1366_ECOLI_843_G3PD5, no gene assigned.
- Glycerol-3-phosphate + CDP-1,2-ditetradecanoylglycerol → CMP + H+ + Phosphatidylglycerophosphate (ditetradecanoyl, n-C14:0) in the cytosol. ijo1366_ECOLI_611_PGSA140, no gene assigned.
- Glycerol-3-phosphate + Hexadecanoyl-phosphate (n-C16:0) → 1-hexadecanoyl-sn-glycerol 3-phosphate + Phosphate + H+ in the cytosol. Acyl-phosphate:glycerol-3-phosphate acyltransferase (C16:0), no gene assigned.
- NADP + Glycerol-3-phosphate ⇌ NADPH + H+ + Glyceraldehyde3-phosphate in the cytosol. sn-glycerol-3-phosphate:NADP+ 1-oxidoreductase, no gene assigned.
- Isobutyryl-CoA ⇌ btcoa in the cytosol. 2-Methylpropanoyl-CoA CoA-carbonylmutase, no gene assigned.
- 3c2hmp ⇌ H2O + 2ippm in the cytosol. ijo1366_ECOLI_179_IPPMIa, no gene assigned.
- H2O + imp → Phosphate + ins in the cytosol. ijo1366_ECOLI_944_NTD11, no gene assigned.
- O2 + 2 ins ⇌ 2 H2O + 2 5'-Oxoinosine in the cytosol. Nucleoside:oxygen 5'-oxidoreductase, no gene assigned.
- 3-Hydroxyanthranilate ⇌ CO2 + o-Aminophenol in the cytosol. rxn01931, no gene assigned.
- O2 + 2 o-Aminophenol ⇌ 2 H2O + 2 1,2-Benzoquinone monoimine in the cytosol. 2-aminophenol:oxygen oxidoreductase, no gene assigned.
- 2 1,2-Benzoquinone monoimine ⇌ 2 H+ + Isophenoxazine in the cytosol. 6-iminocyclohexa-2,4-dienone oxidoreductase (dimerizing), no gene assigned.
- glu1sa ⇌ 5aop in the cytosol. ijo1366_ECOLI_826_G1SAT, no gene assigned.
- 2 5aop → 2 H2O + H+ + ppbng in the cytosol. ijo1366_ECOLI_3_PPBNGS, no gene assigned.
- H2O + 4 ppbng → Hydroxymethylbilane + 4 NH3 in the cytosol. ijo1366_ECOLI_934_HMBS, no gene assigned.
- Hydroxymethylbilane → H2O + UroporphyrinogenIII in the cytosol. ijo1366_ECOLI_1048_UPP3S, no gene assigned.
- 4 H+ + UroporphyrinogenIII → 4 CO2 + cpppg3 in the cytosol. ijo1366_ECOLI_39_UPPDC1, no gene assigned.
- 2-Acyl-sn-glycero-3-phosphoethanolamine (n-C14:0) + H2O → H+ + g3pe + ttdca in the cytosol. ijo1366_ECOLI_85_LPLIPAL2E140, no gene assigned.
- O2 + Isosalipurpol ⇌ H2O + Aureusidin in the cytosol. 2',4,4',6'-tetrahydroxychalcone:oxygen oxidoreductase, no gene assigned.
- NAD + Cis-3-(3-carboxyethenyl)-3,5-cyclohexadiene-1,2-diol → NADH + H+ + 2,3-dihydroxicinnamic acid in the cytosol. ijo1366_ECOLI_615_DHCIND, no gene assigned.
- 2,3-dihydroxybenzoylserine + H2O → L-Serine + 23dhb in the cytosol. ijo1366_ECOLI_67_DHBSH, no gene assigned.
- PPi + L-Serine ⇌ Phosphate + pser-L in the cytosol. Pyrophosphate:L-serine O-phosphotransferase, no gene assigned.
- L-Serine → Pyruvate + NH3 in the cytosol. ijo1366_ECOLI_1145_SERD_L, no gene assigned.
- H2O + Tetradecanoyl-phosphate (n-C14:0) → Phosphate + 2 H+ + ttdca in the cytosol. Acylphosphatase (C14:0), no gene assigned.
- H2O + D-2,3-Diketo 4-deoxy-epi-inositol ⇌ 5-Deoxy glucuronic acid in the cytosol. R08504, no gene assigned.
- CoA + ITP + Itaconate ⇌ Phosphate + IDP + Itaconyl-CoA in the cytosol. Itaconate:CoA ligase (IDP-forming), no gene assigned.
- H2O + AMP → ribose-5-phosphate + Adenine in the cytosol. ijo1366_ECOLI_401_AMPN, no gene assigned.
- ribose-5-phosphate ⇌ ru5p-D in the cytosol. ijo1366_ECOLI_1133_RPI, no gene assigned.
- ru5p-D → for + H+ + db4p in the cytosol. ijo1366_ECOLI_1137_DB4PS, no gene assigned.
- 4r5au + db4p → 2 H2O + Phosphate + dmlz in the cytosol. ijo1366_ECOLI_261_RBFSa, no gene assigned.
- 2 dmlz → Riboflavin + 4r5au in the cytosol. ijo1366_ECOLI_19_RBFSb, no gene assigned.
- NADH + H+ + Riboflavin → NAD + rbflvrd in the cytosol. ijo1366_ECOLI_894_FLVRx, no gene assigned.
- rbflvrd + 2 Aerobactin → 2 Fe2+ + 2 H+ + Riboflavin + 2 Aerobactin minus Fe3 in the cytosol. Aerobactin reductase, no gene assigned.
- ATP + Riboflavin → ADP + fmn + H+ in the cytosol. ijo1366_ECOLI_557_RBFK, no gene assigned.
- ATP + fmn + H+ → PPi + FAD in the cytosol. ijo1366_ECOLI_486_FMNAT, no gene assigned.
- rbflvrd + 2 cpgn → 2 Fe2+ + 2 H+ + Riboflavin + 2 cpgn-un in the cytosol. ijo1366_ECOLI_18_CPGNR3, no gene assigned.
- rbflvrd + 2 fe3hox → 2 Fe2+ + 2 H+ + Riboflavin + 2 fe3hox-un in the cytosol. ECOLI_21_FE3HOXR3, no gene assigned.
- ru5p-D ⇌ ara5p in the cytosol. ijo1366_ECOLI_1138_A5PISO, no gene assigned.
- 2 H2O + ATP ⇌ 2 Phosphate + AMP in the cytosol. ATP diphosphohydrolase, no gene assigned.
- H2O + ATP → ADP + Phosphate + H+ in the cytosol. ijo1366_ijo1366_ECOLI_523_NTP1, no gene assigned.
- CoA + oxadpcoa → Acetyl-CoA + Succinyl-CoA in the cytosol. ijo1366_R00829, no gene assigned.
- NAD + L-Malate ⇌ NADH + Oxaloacetate + H+ in the cytosol. ijo1366_ECOLI_1079_MDH, no gene assigned.
- L-Aspartate + phpyr ⇌ Oxaloacetate + L-Phenylalanine in the cytosol. L-Aspartate:phenylpyruvate aminotransferase, no gene assigned.
- O2 + L-Phenylalanine + Tetrahydrobiopterin ⇌ L-Tyrosine + 4a-Hydroxytetrahydrobiopterin in the cytosol. L-phenylalanine,tetrahydrobiopterin:oxygen, no gene assigned.
- 2 NADPH + 2 O2 + 2 H+ + L-Tyrosine → 3 H2O + 2 NADP + CO2 + (Z)-4-Hydroxyphenylacetaldehyde-oxime in the cytosol. L-tyrosine,NADPH:oxygen oxidoreductase (N-hydroxylating,decarboxylating), no gene assigned.
- 4a-Hydroxytetrahydrobiopterin ⇌ H2O + Dihydrobiopterin in the cytosol. 4a-hydroxytetrahydrobiopterin hydro-lyase, no gene assigned.
- 3 Malonyl-CoA + Caffeoyl-CoA ⇌ 4 CoA + 3 CO2 + Eriodictyol in the cytosol. R06512, no gene assigned.
- NADP + Phosphate + aspsa ⇌ NADPH + H+ + 4-Phospho-L-aspartate in the cytosol. ijo1366_ECOLI_444_ASAD, no gene assigned.
- ATP + L-Aspartate ⇌ ADP + 4-Phospho-L-aspartate in the cytosol. ijo1366_ECOLI_436_ASPK, no gene assigned.
- O2 + 56dura ⇌ H2O2 + ura in the cytosol. 5,6-Dihydrouracil:oxygen oxidoreductase, no gene assigned.
- NADH + O2 + H+ + ura → NAD + Ureidoacrylate peracid in the cytosol. Pyrimidine oxygenase, no gene assigned.
- NADH + O2 + H+ + 4,4-Dimethyl-5alpha-cholest-7-en-3beta-ol ⇌ H2O + NAD + 4beta-Hydroxymethyl-4alpha-methyl-5alpha-cholest-7-en-3beta-ol in the cytosol. 4,4-Dimethyl-5alpha-cholest-7-en-3beta-ol,hydrogen-donor:oxygen, no gene assigned.
- NAD + Mevalonic acid ⇌ NADH + H+ + Mevaldate in the cytosol. (R)-Mevalonate:NAD+ oxidoreductase, no gene assigned.
- NADH + H+ + glyald ⇌ NAD + glyc in the cytosol. ijo1366_ECOLI_833_ALCD19, no gene assigned.
- NADH + H+ + Q → NAD + QH2 in the cytosol. ijo1366_ECOLI_893_NADH5, no gene assigned.
- lipoamp → AMP + Lipoate (protein bound) in the cytosol. Lipoyl-adenylate protein ligase, no gene assigned.
- 2 H+ + 3alpha,12alpha-Dihydroxy-5beta-chol-6-enoate ⇌ Deoxycholate in the cytosol. rxn04069, no gene assigned.
- H2O + FAD + Deoxycholate ⇌ Cholate + fadh2 in the cytosol. deoxycholate:FAD oxidoreductase (7alpha-dehydroxylating), no gene assigned.
- H2O + N-Acetyl-D-glucosamine(anhydrous)N-Acetylmuramyl-tetrapeptide → D-Alanine + N-Acetyl-D-glucosamine(anhydrous)N-Acetylmuramyl-tripeptide in the cytosol. ijo1366_ECOLI_408_AGM4PCP, no gene assigned.
- H2O + O2 + 5'-Dehydroadenosine ⇌ H2O2 + 9-Riburonosyladenine in the cytosol. rxn11660, no gene assigned.
- H2O + suc6p → D-glucose-6-phosphate + fru in the cytosol. ijo1366_ECOLI_1018_FFSD, no gene assigned.
- udpg + D-glucose-6-phosphate → udp + H+ + tre6p in the cytosol. ijo1366_ECOLI_786_TRE6PS, no gene assigned.
- H2O + HMG-CoA ⇌ CoA + Meglutol in the cytosol. (S)-3-Hydroxy-3-methylglutaryl-CoA hydrolase, no gene assigned.
- Tetradecenoyl-CoA (n-C14:1CoA) ⇌ (2E)-Tetradecenoyl-CoA in the cytosol. 3-cis-2-trans-enoyl-CoA isomerase, no gene assigned.
- H2O + Nicotinamide ribonucleotide → Nicotinate ribonucleotide + NH3 in the cytosol. ijo1366_ECOLI_977_NMNDA, no gene assigned.
- Uracil 5-carboxylate → CO2 + ura in the cytosol. Uracil-5-carboxylate carboxy-lyase, no gene assigned.
- Farnesyldiphosphate ⇌ (2Z,6E)-Farnesyl diphosphate in the cytosol. 2-trans,6-trans-farnesyl-diphosphate 2-cis-trans-isomerase, no gene assigned.
- H2O + Nicotinamide → Niacin + NH3 in the cytosol. ijo1366_ECOLI_975_NNAM, no gene assigned.
- NADPH + H+ + Cinchonidinone ⇌ NADP + Cinchonidine in the cytosol. Cinchonidinone:NADPH oxidoreductase, no gene assigned.
- Hexadecenoyl-CoA (n-C16:1CoA) → hdcoa in the cytosol. ECOLI_1046_HDCOAI, no gene assigned.
- H2O + GTP → for + H+ + ahdt in the cytosol. ijo1366_ECOLI_862_GTPCI, no gene assigned.
- NADH + O2 + H+ + Phenylpropanoate → NAD + Cis-3-(3-carboxyethyl)-3,5-cyclohexadiene-1,2-diol in the cytosol. ijo1366_ECOLI_892_PPPNDO, no gene assigned.
- 2-Dehydro-L-gulonate + NADPH + H+ → NADP + idon-L in the cytosol. ijo1366_ECOLI_135_2DGULRy, no gene assigned.
- lipa + adphep-LD → ADP + H+ + Heptosyl-kdo2-lipidA in the cytosol. ijo1366_ECOLI_355_HEPT1, no gene assigned.
- H2O + Octadecanoyl-phosphate (n-C18:1) → Phosphate + 2 H+ + Octadecenoate (n-C18:1) in the cytosol. Acylphosphatase (C18:1), no gene assigned.
- 3-(3-hydroxy-phenyl)propionate + NADH + O2 + H+ → H2O + NAD + dhpppn in the cytosol. ijo1366_ECOLI_214_3HPPPNH, no gene assigned.
- O2 + dhpppn → H+ + hkndd in the cytosol. ijo1366_ECOLI_698_HPPPNDO, no gene assigned.
- dhnpt ⇌ 6-hydroxymethyl dihydropterin + gcald in the cytosol. Dihydroneopterin aldolase reversible, no gene assigned.
- H2O + NAD + gcald → NADH + 2 H+ + glyclt in the cytosol. ijo1366_ECOLI_798_GCALDD, no gene assigned.
- (S)-3-Hydroxyoctadecanoyl-CoA ⇌ H2O + Trans-Octadec-2-enoyl-CoA in the cytosol. ijo1366_ECOLI_212_ECOAH8, no gene assigned.
- all6p ⇌ Allulose 6-phosphate in the cytosol. ijo1366_ECOLI_389_ALLPI, no gene assigned.
- NAD + mana ⇌ NADH + H+ + D-Mannuronate in the cytosol. D-Mannonate:NAD+ 6-oxidoreductase, no gene assigned.
- NADP + L-Malate → NADPH + CO2 + Pyruvate in the cytosol. ijo1366_ECOLI_1080_ME2, no gene assigned.
- O2 + Ethanesulfonate + Reduced FMN → H2O + fmn + H+ + Acetaldehyde + Sulfite in the cytosol. ijo1366_ECOLI_732_FDMO3, no gene assigned.
- Homocysteine + mmet → 2 L-Methionine + H+ in the cytosol. ijo1366_ECOLI_1045_HCYSMT2, no gene assigned.
- NAD + CoA + Hexadecanal ⇌ NADH + H+ + Palmitoyl-CoA in the cytosol. hexadecanal:NAD+ oxidoreductase (CoA-acylating), no gene assigned.
- H2O + Dodecanoly-phosphate (n-C12:0) → Phosphate + 2 H+ + ddca in the cytosol. Acylphosphatase (C12:0), no gene assigned.
- AMP + GTP ⇌ ADP + gdp in the cytosol. ijo1366_ECOLI_400_ADK3, no gene assigned.
- 1-tetradecanoyl-sn-glycerol 3-phosphate + myrsACP → ACP + 1,2-ditetradecanoyl-sn-glycerol 3-phosphate in the cytosol. ijo1366_ECOLI_63_AGPAT140, no gene assigned.
- ATP + CoA + pac → PPi + AMP + phaccoa in the cytosol. ijo1366_ECOLI_458_PACCOAL, no gene assigned.
- H2O + CMP → Phosphate + cytd in the cytosol. ijo1366_ECOLI_630_NTD4, no gene assigned.
- H2O + H+ + cytd → uri + NH3 in the cytosol. ijo1366_ECOLI_659_CYTD, no gene assigned.
- H2O + O2 + gam ⇌ H2O2 + Glucosaminate in the cytosol. rxn01440, no gene assigned.
- H2O + adn → rib-D + Adenine in the cytosol. ijo1366_ECOLI_343_ADNUC, no gene assigned.
- rib-D ⇌ D-Ribulose in the cytosol. D-Ribose ketol-isomerase, no gene assigned.
- H2O + mthgxl → H+ + lac-D in the cytosol. ijo1366_ECOLI_964_GLYOX3, no gene assigned.
- H2O + phom → Phosphate + L-Threonine in the cytosol. ijo1366_ECOLI_1002_THRS, no gene assigned.
- L-Threonine ⇌ D-Threonine in the cytosol. L-Threonine racemase, no gene assigned.
- Phosphate + Branching glycogen → Glucose-1-phosphate in the cytosol. ijo1366_ECOLI_578_GLCP2, no gene assigned.
- ATP + H+ + Glucose-1-phosphate → PPi + ADPglucose in the cytosol. ijo1366_ECOLI_491_GLGC, no gene assigned.
- ADPglucose → ADP + H+ + glycogen in the cytosol. ijo1366_ECOLI_351_GLCS1, no gene assigned.
- 5 ipdp + Farnesyldiphosphate → 5 PPi + octdp in the cytosol. ijo1366_ECOLI_767_OCTDPS, no gene assigned.
- ATP + CO2 + NH3 ⇌ ADP + 2 H+ + cbp in the cytosol. ijo1366_ECOLI_454_CBMKr, no gene assigned.
- L-Aspartate + cbp → Phosphate + H+ + cbasp in the cytosol. ijo1366_ECOLI_437_ASPCT, no gene assigned.
- H2O + dhor-S ⇌ H+ + cbasp in the cytosol. ijo1366_ECOLI_694_DHORTS, no gene assigned.
- 2 fe3hox + Reduced FMN → 2 Fe2+ + fmn + 2 H+ + 2 fe3hox-un in the cytosol. Fe(III)hydroxamate reductase, no gene assigned.
- mana → H2O + 2ddglcn in the cytosol. ijo1366_ECOLI_1091_MNNH, no gene assigned.
- NADP + 3beta-Hydroxy-4beta-methyl-5alpha-cholest-7-ene-4alpha-carboxylate ⇌ NADPH + CO2 + H+ + 4alpha-Methyl-5alpha-cholest-7-en-3-one in the cytosol. 3beta-hydroxy-4beta-methyl-5alpha-cholest-7-ene-4alpha-, no gene assigned.
- H2O + Tetradecanoyl-phosphate (n-C14:1) → Phosphate + 2 H+ + Tetradecenoate (n-C14:1) in the cytosol. Acylphosphatase (C14:1), no gene assigned.
- NAD + 3c2hmp → NADH + H+ + 3c4mop in the cytosol. ijo1366_ECOLI_178_IPMD, no gene assigned.
- H+ + 3c4mop → CO2 + 4mop in the cytosol. ijo1366_ECOLI_180_OMCDC, no gene assigned.
- 2-tetradec-7-enoyl-sn-glycerol 3-phosphate + H2O → 2 H+ + Glycerol-3-phosphate + Tetradecenoate (n-C14:1) in the cytosol. ijo1366_ECOLI_176_LPLIPAL2A141, no gene assigned.
- ipdp + all-trans-Heptaprenyl diphosphate → PPi + octdp in the cytosol. rxn12008, no gene assigned.
- H+ + orot5p → CO2 + ump in the cytosol. ijo1366_ECOLI_923_OMPDC, no gene assigned.
- fadh2 + 2 cpgn → FAD + 2 Fe2+ + 2 H+ + 2 cpgn-un in the cytosol. ijo1366_ECOLI_16_CPGNR1, no gene assigned.
- H2O + NADP + Gamma-glutamyl-gamma-butyraldehyde ⇌ NADPH + 2 H+ + Gamma-glutamyl-gamma aminobutyric acid in the cytosol. ijo1366_ECOLI_811_GGGABADr, no gene assigned.
- H2O + Gamma-glutamyl-gamma aminobutyric acid → L-Glutamate + 4abut in the cytosol. ijo1366_ECOLI_809_GGGABAH, no gene assigned.
- H+ + Phosphatidylserine (ditetradec-7-enoyl, n-C14:1) → CO2 + Phosphatidylethanolamine (ditetradec-7-enoyl, n-C14:1) in the cytosol. ijo1366_ECOLI_927_PSD141, no gene assigned.
- dhptd → (2R,4S)-2-methyl-2,4-dihydroxydihydrofuran-3-one in the cytosol. 4,5-dihydroxy-2,3-pentanedione cyclization (spontaneous), no gene assigned.
- H2O + Sfglutth → GSH + for + H+ in the cytosol. ijo1366_ECOLI_1147_SFGTHi, no gene assigned.
- H2O + gp4g → 2 gdp + 2 H+ in the cytosol. ijo1366_ECOLI_852_GP4GH, no gene assigned.
- L-Aspartate + H+ → CO2 + ala-B in the cytosol. ijo1366_ECOLI_440_ASP1DC, no gene assigned.
- ATP + ala-B + pant-R → PPi + AMP + H+ + pnto-R in the cytosol. ijo1366_ECOLI_378_PANTS, no gene assigned.
- ATP + pnto-R → ADP + H+ + 4-phosphopantothenate in the cytosol. ijo1366_ECOLI_545_PNTK, no gene assigned.
- L-Malate + Q → Oxaloacetate + QH2 in the cytosol. ijo1366_ECOLI_1081_MDH2, no gene assigned.
- NADPH + H+ + 5apru → NADP + 5aprbu in the cytosol. ijo1366_ECOLI_265_APRAUR, no gene assigned.
- H2O + 5aprbu → Phosphate + 4r5au in the cytosol. ijo1366_ECOLI_264_PMDPHT, no gene assigned.
- ATP + dcmp ⇌ ADP + dcdp in the cytosol. ijo1366_ECOLI_468_CYTK2, no gene assigned.
- 2-Methylcitrate → H2O + cis-2-Methylaconitate in the cytosol. ijo1366_ECOLI_155_MCITD, no gene assigned.
- H2O + cis-2-Methylaconitate ⇌ micit in the cytosol. 2-methylisocitrate dehydratase, no gene assigned.
- H2O + cgly → Glycine + L-Cysteine in the cytosol. ijo1366_ECOLI_616_AMPTASECG, no gene assigned.
- H2O + L-Cysteine → Pyruvate + H2S + NH3 in the cytosol. ijo1366_ECOLI_655_CYSDS, no gene assigned.
- L-Cysteine + O-Succinyl-L-homoserine → Succinate + H+ + (2R)-2-azaniumyl-4-{[(2R)-2-azaniumyl-2-carboxylatoethyl]sulfanyl}butanoate in the cytosol. ijo1366_ECOLI_656_SHSL1, no gene assigned.
- ATP + 3dhguln → 3-keto-L-gulonate-6-phosphate + ADP + H+ in the cytosol. ijo1366_ECOLI_181_3KGK, no gene assigned.
- ipdp + ditrans,tetracis-Heptaprenyl diphosphate ⇌ PPi + ditrans,pentacis-Octaprenyl diphosphate in the cytosol. ditrans,tetracis-heptaprenyl-diphosphate:isopentenyl-diphosphateheptaprenylcistransferase, no gene assigned.
- NADH + H+ + tpalm2eACP → NAD + palmACP in the cytosol. ijo1366_ECOLI_905_EAR160x, no gene assigned.
- CoA + 3ohcoa → Acetyl-CoA + btcoa in the cytosol. ECOLI_230_KAT2, no gene assigned.
- 2 NADPH + 2 H+ + Malonyl-CoA + stcoa ⇌ H2O + 2 NADP + CoA + CO2 + Icosanoyl-CoA in the cytosol. Stearoyl-CoA:malonyl-CoA C-acyltransferase (decarboxylating,, no gene assigned.
- H2O + 1,2-ditetradec-7-enoyl-sn-glycerol 3-phosphate → 1,2-Diacyl-sn-glycerol (ditetradec-7-enoyl, n-C14:1) + Phosphate in the cytosol. ijo1366_ECOLI_987_PAPA141, no gene assigned.
- H2O + O2 + 2,5-Dihydroxypyridine → for + Maleamate in the cytosol. 2,5-Dihydroxypyridine:oxygen 5,6-oxidoreductase, no gene assigned.
- NADP + (-)-acetoin ⇌ NADPH + H+ + DTYL in the cytosol. (R)-Acetoin:NAD+ oxidoreductase, no gene assigned.
- H2O + 1,2-didodecanoyl-sn-glycerol 3-phosphate → 1,2-Diacyl-sn-glycerol (didodecanoyl, n-C12:0) + Phosphate in the cytosol. ijo1366_ECOLI_985_PAPA120, no gene assigned.
- ATP + L-Aspartate + citr-L → PPi + AMP + H+ + argsuc in the cytosol. ijo1366_ECOLI_432_ARGSS, no gene assigned.
- NADH + H2O2 + H+ → 2 H2O + NAD in the cytosol. NADH:hydrogen-peroxide oxidoreductase, no gene assigned.
- udpg + Glucosyl-galactosyl-glucosyl-inner core oligosaccharide lipid A → udp + H+ + Glucosyl-glucosyl-galactosyl-glucosyl-inner core oligosaccharide lipid A in the cytosol. ijo1366_ECOLI_810_GLCTR3, no gene assigned.
- ipdp + pendp → PPi + all-trans-Hexaprenyl diphosphate in the cytosol. PPTT, no gene assigned.
- H2O + Octadecanoyl-phosphate (n-C18:0) → Phosphate + 2 H+ + ocdca in the cytosol. Acylphosphatase (C18:0), no gene assigned.
- 2-Acyl-sn-glycero-3-phosphoglycerol (n-C18:0) + ATP + ocdca → PPi + AMP + Phosphatidylglycerol (dioctadecanoyl, n-C18:0) in the cytosol. ijo1366_ECOLI_117_2AGPGAT180, no gene assigned.
- (R)-3-hydroxy-cis-vacc-11-enoyl-[acyl-carrier protein] → H2O + Trans-3-cis-11-vacceoyl-[acyl-carrier protein] in the cytosol. ijo1366_ECOLI_192_3HAD181, no gene assigned.
- ATP + NAD → NADP + ADP + H+ in the cytosol. ijo1366_ECOLI_541_NADK, no gene assigned.
- H2O + GTP → PPi + Cyclic pyranopterin monophosphate; C18239 in the cytosol. Cyclic pyranopterin monophosphate synthase, no gene assigned.
- H2O + melib → D-Glucose + gal in the cytosol. ijo1366_ECOLI_961_GALS3, no gene assigned.
- ATP + L-Aspartate + 5aizc → ADP + Phosphate + H+ + 25aics in the cytosol. ijo1366_ECOLI_262_PRASCS, no gene assigned.
- H2O + ATP + GTP + Sulfate → Phosphate + PPi + gdp + APS in the cytosol. ijo1366_ECOLI_517_SADT2, no gene assigned.
- Phosphate + Nebularine ⇌ Ribose 1-phosphate + Purine in the cytosol. Purine nucleoside:orthophosphate ribosyltransferase, no gene assigned.
- 2 Aerobactin + Reduced FMN → 2 Fe2+ + fmn + 2 H+ + 2 Aerobactin minus Fe3 in the cytosol. Aerobactin reductase, no gene assigned.
- fadh2 + 2 feenter → FAD + 2 Fe2+ + 2 H+ + 2 Enterochelin in the cytosol. ijo1366_ECOLI_748_FEENTERR1, no gene assigned.
- H2O + NAD + 4-Aminobutanal → NADH + 2 H+ + 4abut in the cytosol. ijo1366_ECOLI_247_ABUTD, no gene assigned.
- NADPH + H+ + dtdp4d6dm → NADP + dtdprmn in the cytosol. ijo1366_ECOLI_714_TDPDRR, no gene assigned.
- GTP + L-Aspartate + imp → Phosphate + gdp + 2 H+ + dcamp in the cytosol. ijo1366_ECOLI_439_ADSS, no gene assigned.
- 1,2-Diacyl-sn-glycerol (dihexadec-9-enoyl, n-C16:1) + ATP → ADP + H+ + 1,2-dihexadec-9-enoyl-sn-glycerol 3-phosphate in the cytosol. ijo1366_ECOLI_51_DAGK161, no gene assigned.
- L-Aspartate → fum + NH3 in the cytosol. ijo1366_ECOLI_431_ASPT, no gene assigned.
- ATP + udp ⇌ ADP + UTP in the cytosol. ijo1366_ECOLI_570_NDPK2, no gene assigned.
- ATP + Deoxyuridine → ADP + H+ + dump in the cytosol. ijo1366_ECOLI_479_DURIK1, no gene assigned.
- H2O + alltn → H+ + alltt in the cytosol. ijo1366_ECOLI_390_ALLTN, no gene assigned.
- fadh2 + 2 Aerobactin → FAD + 2 Fe2+ + 2 H+ + 2 Aerobactin minus Fe3 in the cytosol. Aerobactin reductase, no gene assigned.
- NADH + H+ + hpyr → NAD + glyc-R in the cytosol. ijo1366_ECOLI_875_HPYRRx, no gene assigned.
- NADP + 23dhmb ⇌ NADPH + H+ + alac-S in the cytosol. ijo1366_ECOLI_70_KARA1, no gene assigned.
- H2O + Phosphatidylglycerophosphate (ditetradec-7-enoyl, n-C14:1) → Phosphate + Phosphatidylglycerol (ditetradec-7-enoyl, n-C14:1) in the cytosol. ijo1366_ECOLI_997_PGPP141, no gene assigned.
- H2O + 1,6-anhydrous-N-Acetylmuramyl-tripeptide → L-alanine-D-glutamate-meso-2,6-diaminoheptanedioate + anhm in the cytosol. ijo1366_ECOLI_411_AM3PA, no gene assigned.
- H2O + L-alanine-D-glutamate-meso-2,6-diaminoheptanedioate → 26dap-M + L-alanine-D-glutamate in the cytosol. ijo1366_ECOLI_1070_LADGMDH, no gene assigned.
- NADH + H+ + 3otdcoa ⇌ NAD + 3htdcoa in the cytosol. 3-hydroxyacyl-CoA dehydrogenase (3-oxotetradecanoyl-CoA), no gene assigned.
- ATP + N-Acetyl-D-glucosamine → ADP + H+ + acgam6p in the cytosol. ijo1366_ECOLI_313_ACGAMK, no gene assigned.
- NAD + galt1p ⇌ NADH + H+ + tag6p-D in the cytosol. ijo1366_ECOLI_793_GLTPD, no gene assigned.
- 2pg ⇌ 3pg in the cytosol. ijo1366_ECOLI_172_PGM, no gene assigned.
- 1-octadecanoyl-sn-glycerol 3-phosphate + Octadecanoyl-ACP (n-C18:0ACP) → ACP + 1,2-dioctadecanoyl-sn-glycerol 3-phosphate in the cytosol. ijo1366_ECOLI_59_AGPAT180, no gene assigned.
- crn + Crotonobetainyl-CoA ⇌ 4-(Trimethylammonio)but-2-enoate + L-Carnitinyl-CoA in the cytosol. ijo1366_ECOLI_636_CRNCBCT, no gene assigned.
- fadh2 + 2 arbtn → FAD + 2 Fe2+ + 2 H+ + 2 Aerobactin minus Fe3 in the cytosol. ECOLI_12_ARBTNR1, no gene assigned.
- H2O + CO2 ⇌ H+ + hco3 in the cytosol. ijo1366_ECOLI_632_HCO3E, no gene assigned.
- ipdp + ditrans,dicis-Pentaprenyl diphosphate ⇌ PPi + ditrans,tricis-Hexaprenyl diphosphate in the cytosol. ditrans,dicis-pentaprenyl-diphosphate:isopentenyl-diphosphatepentaprenylcistransferase, no gene assigned.
- NAD + L-Malate → NADH + CO2 + Pyruvate in the cytosol. ijo1366_ECOLI_1078_ME1, no gene assigned.
- 2-Acyl-sn-glycero-3-phosphoglycerol (n-C16:0) + ATP + hdca → PPi + AMP + Phosphatidylglycerol (dihexadecanoyl, n-C16:0) in the cytosol. ijo1366_ECOLI_111_2AGPGAT160, no gene assigned.
- O2 + 2-Dehydro-D-glucose ⇌ H2O2 + 2-Dehydro-D-glucono-1,5-lactone in the cytosol. rxn02841, no gene assigned.
- ATP + skm → ADP + H+ + skm5p in the cytosol. ijo1366_ECOLI_561_SHKK, no gene assigned.
- ATP + Phosphate ⇌ ADP + PPi in the cytosol. ijo1366_ECOLI_544_PPKr, no gene assigned.
- Maltose + malttr → D-Glucose + maltttr in the cytosol. ijo1366_ECOLI_1084_AMALT1, no gene assigned.
- Maltose + maltttr → D-Glucose + Maltopentaose in the cytosol. ijo1366_ECOLI_1085_AMALT2, no gene assigned.
- Maltose + Maltopentaose → D-Glucose + Maltohexaose in the cytosol. ijo1366_ECOLI_1083_AMALT3, no gene assigned.
- H2O + Maltohexaose → D-Glucose + Maltopentaose in the cytosol. ijo1366_ECOLI_955_MLTG4, no gene assigned.
- O2 + Reduced FMN + mso3 → H2O + fmn + Formaldehyde + H+ + Sulfite in the cytosol. ijo1366_ECOLI_764_FDMO2, no gene assigned.
- CoA + 3ohdcoa → Acetyl-CoA + tdcoa in the cytosol. ECOLI_231_KAT7, no gene assigned.
- 2 fe3hox + Reduced FMN → 2 Fe2+ + fmn + 2 H+ + 2 fe3hox-un in the cytosol. ECOLI_20_FE3HOXR2, no gene assigned.
- NADPH + O2 + H+ ⇌ NADP + H2O2 in the cytosol. NADPH:oxygen oxidoreductase, no gene assigned.
- 2-Dehydro-L-gulonate + NADH + H+ → NAD + glcn in the cytosol. 2-Dehydro-L-gulonate reductase to gluconate (NADH), no gene assigned.
- H2O + O2 + Benzaldehyde ⇌ H2O2 + Benzoate in the cytosol. aryl-aldehyde:oxygen oxidoreductase, no gene assigned.
- NADH + H+ + 3oocoa ⇌ NAD + 3hocoa in the cytosol. 3-hydroxyacyl-CoA dehydrogenase (3-oxooctanoyl-CoA), no gene assigned.
- NAD + 3hocoa → NADH + H+ + 3oocoa in the cytosol. ECOLI_207_HACD3i, no gene assigned.